Phenylalanine metabolism in Helicobacter bizzozeronii (strain CIII-1)
Subsystem of Path2Models BMID000000141077, a genome-scale metabolic model of Helicobacter bizzozeronii (strain CIII-1). It holds 6 reactions and 3 genes.
The model assigns no subsystems; reactions are grouped by the KEGG pathway of their KEGG reaction, so a group may be only a fragment of its pathway. Arrows are two-way because the pipeline did not curate directions.

reaction | equation | compartment | EC | gene rule | PMID
L-Phenylalanine:2-oxoglutarate aminotransferase | 2-oxoglutarate + L-phenylalanine <=> keto-phenylpyruvate + L-glutamate | intracellular | 2.6.1.1, 2.6.1.24, 2.6.1.42, 2.6.1.5, 2.6.1.57, 2.6.1.58, 2.6.1.60, 2.6.1.7, 2.6.1.9 | HBZC1_01580 | -
D-phenylalanine:acceptor oxidoreductase (deaminating) | H2O + D-phenylalanine zwitterion + an oxidized electron acceptor <=> NH4(+) + keto-phenylpyruvate + AH2 | intracellular | 1.4.99.1 | HBZC1_02010 | -
2-phenylacetamide amidohydrolase | H(+) + H2O + 2-phenylacetamide <=> H(+) + NH4(+) + phenylacetate | intracellular | 3.5.1.4 | HBZC1_15800 | -
L-phenylalanine:NAD+ oxidoreductase (deaminating) | H2O + NAD(+) + L-phenylalanine <=> H(+) + NADH(2-) + NH4(+) + keto-phenylpyruvate | intracellular | 1.4.1.20, 1.4.1.9 | HBZC1_01580 | -
L-Phenylalanine:oxygen oxidoreductase (deaminating) | H2O + dioxygen + L-phenylalanine <=> NH4(+) + keto-phenylpyruvate + hydrogen peroxide | intracellular | 1.4.3.2 | HBZC1_01580 | -
L-phenylalanine:pyruvate aminotransferase | pyruvate + L-phenylalanine <=> keto-phenylpyruvate + L-alanine zwitterion | intracellular | 2.6.1.58 | HBZC1_01580 | -